One subsystem of EMBL GEMs Tessaracoccus massiliensis SIT6, a genome-scale metabolic model of Tessaracoccus massiliensis SIT6: 9 reactions and 1 gene.
The model file names no subsystems; reactions are grouped by the subsystem or pathway that their identifiers have in BiGG, VMH, KEGG or MetaCyc, so a group may be only a fragment of its pathway.

1. FASm220
   3 H+ + (S)-Methylmalonyl-CoA + 2 NADPH + Arachidic acid → CO2 + CoA + H2O + 2 NADP+ + Methyl behenic acid  (cytosol)
   Genes: WP_040284628.1

2. FASm240
   3 H+ + (S)-Methylmalonyl-CoA + 2 NADPH + Methyl behenic acid → CO2 + CoA + H2O + 2 NADP+ + Dimethyl lignoceric acid  (cytosol)
   Genes: WP_040284628.1

3. FASm260
   3 H+ + (S)-Methylmalonyl-CoA + 2 NADPH + Dimethyl lignoceric acid → CO2 + CoA + H2O + 2 NADP+ + Tri-methyl hexacosanoate  (cytosol)
   Genes: WP_040284628.1

4. FASm280
   3 H+ + (S)-Methylmalonyl-CoA + 2 NADPH + Tri-methyl hexacosanoate → CO2 + CoA + H2O + 2 NADP+ + Tetra-methyl octacosanoate  (cytosol)
   Genes: WP_040284628.1

5. PDIMAS
   2 H+ + 2 Tetra-methyl octacosanoate + Phthiocerol A → 2 H2O + Phthiocerol dimycocerosate A (Mtb)  (cytosol)

6. PREPTHS
   14 H+ + 2 Malonyl-CoA + 2 (S)-Methylmalonyl-CoA + 10 NADPH + Eicosanoyl-ACP (n-C20:0) → 2 CO2 + 4 CoA + 5 H2O + 10 NADP+ + Phthiocerol precursor bound ACP  (cytosol)

7. PREPHACPH
   H2O + Phthiocerol precursor bound ACP → Acyl carrier protein + H+ + Phthiocerol precursor  (cytosol)

8. PHTHDLS
   H+ + Phthiocerol precursor → CO2 + Phthiodolone  (cytosol)

9. PHTHS
   S-Adenosyl-L-methionine + NADPH + Phthiodolone → S-Adenosyl-L-homocysteine + NADP+ + Phthiocerol A  (cytosol)

Subsystem: Membrane Metabolism